Degradation of aromatic compounds - Halalkaliarchaeum sp. AArc-CO
KEGG pathway haaa01220
Organism: Halalkaliarchaeum sp. AArc-CO (Prokaryotes > Archaea > Methanobacteriota > Halalkaliarchaeum)
Projected from a reference pathway through KEGG orthologs, so not all of it need apply to this organism.
Class: Pathway map

Microorganisms are known to be capable of degrading diverse chemical substances including man-made chemicals in the environment that are mostly aromatic compounds. This diagram illustrates combination patterns of reaction modules for biodegradation of aromatic compounds, consisting of three main types of ring dihydroxylation modules, followed by meta- or ortho-cleavage modules, together with an optional preprocessing module for converting methyl group to carboxyl group on the aromatic ring.

Reactions:
Phenol => 4-Hydroxybenzoate. 4-Hydroxybenzoate <=> Phenol + CO2 (R01238, EC 4.1.1.61). Catalysed by flavin prenyltransferase: ubiX (AArcCO_0147).
1-Hydroxymethylnaphthalene => 1-Naphthaldehyde. 1-Hydroxymethylnaphthalene + NAD+ <=> 1-Naphthaldehyde + NADH + H+ (R06917, EC 1.1.1.1). Catalysed by alcohol dehydrogenase, propanol-preferring: adhP (AArcCO_2002), adhP2 (AArcCO_2542).
(2-Naphthyl)methanol => 2-Naphthaldehyde. (2-Naphthyl)methanol + NAD+ <=> 2-Naphthaldehyde + NADH + H+ (R06927, EC 1.1.1.1). Catalysed by alcohol dehydrogenase, propanol-preferring: adhP, adhP2.
